Organism: Mus musculus
Category: Metabolite Pathway / Metabolic
Propagated by homology from SMP0031785

Description
A triglyceride (TG, triacylglycerol, TAG, or triacylglyceride) is an ester derived from glycerol and three fatty acids. Triglycerides are the main constituents of body fat in humans and other animals, as well as vegetable fat. They are also present in the blood to enable the bidirectional transference of adipose fat and blood glucose from the liver, and are a major component of human skin oils (Wikipedia). De novo biosynthesis of triglycerides is also known as the phosphatidic acid pathway, and it is mainly associated with the liver and adipose tissue. All membrane-localized enzymes are coloured dark green in the image. First, dihydroxyacetone phosphate (or glycerone phosphate) from glycolysis is used by the cytosolic enzyme glycerol-3-phosphate dehydrogenase [NAD(+)] to synthesize sn-glycerol 3-phosphate. Second, the mitochondrial outer membrane enzyme glycerol-3-phosphate acyltransferase esterifies an acyl-group to the sn-1 position of sn-glycerol 3-phosphate to form 1-acyl-sn-glycerol 3-phosphate (lysophosphatidic acid or LPA). The next three steps are localized to the endoplasmic reticulum membrane. The enzyme 1-acyl-sn-glycerol-3-phosphate acyltransferase converts LPA into phosphatidic acid (1,2-diacyl-sn-glycerol 3-phosphate) by esterifying an acyl-group to the sn-2 position of the glycerol backbone. Next, magnesium-dependent phosphatidate phosphatase catalyzes the conversion of phosphatidic acid into diacylglycerol. Last, the enzyme diacylglycerol O-acyltransferase synthesizes triacylglycerol from diacylglycerol and a fatty acyl-CoA.

Steps
1. NADH + Dihydroxyacetone phosphate + Hydrogen Ion => NAD + Glycerol 3-phosphate; catalyst: Glycerol-3-phosphate dehydrogenase [NAD(+)], cytoplasmic (Gpd1)
2. Decanoyl-CoA + Glycerol 3-phosphate => Coenzyme A + LPA(10:0/0:0); catalyst: Glycerol-3-phosphate acyltransferase 1, mitochondrial (Gpam)
3. Transport: LPA(10:0/0:0) [Mitochondrial Outer Membrane] => LPA(10:0/0:0) [Endoplasmic Reticulum Membrane]
4. LPA(10:0/0:0) + Pentadecanoyl-CoA => Coenzyme A + PA(10:0/15:0); catalyst: 1-acyl-sn-glycerol-3-phosphate acyltransferase beta (Agpat2)
5. PA(10:0/15:0) + Water => DG(10:0/15:0/0:0) + Phosphate; catalyst: Phosphatidate phosphatase LPIN1 (Lpin1)
6. Isotetracosanoyl-CoA + DG(10:0/15:0/0:0) => Coenzyme A + TG(10:0/15:0/i-24:0); catalyst: Diacylglycerol O-acyltransferase 1 (Dgat1)

Linked pathways
Glycolysis via Dihydroxyacetone phosphate

Proteins
Diacylglycerol O-acyltransferase 1 (Dgat1, Q9Z2A7); Glycerol-3-phosphate acyltransferase 1, mitochondrial (Gpam, Q61586); Phosphatidate phosphatase LPIN1 (Lpin1, Q91ZP3); 1-acyl-sn-glycerol-3-phosphate acyltransferase beta (Agpat2, Q8K3K7); Glycerol-3-phosphate dehydrogenase [NAD(+)], cytoplasmic (Gpd1, P13707)

Metabolites
Coenzyme A; DG(10:0/15:0/0:0); Decanoyl-CoA; Dihydroxyacetone phosphate; Glycerol 3-phosphate; Hydrogen Ion; Isotetracosanoyl-CoA; LPA(10:0/0:0); NAD; NADH; PA(10:0/15:0); Pentadecanoyl-CoA; Phosphate; TG(10:0/15:0/i-24:0); Water

References
PMID 8944226, PMID 3027100, PMID 3755721, PMID 3015943, PMID 11792863, PMID 11138012, PMID 16141072

Pathway: De Novo Triacylglycerol Biosynthesis TG(10:0/15:0/i-24:0) (SMP0101324, PW102364)